UTP and CTP de novo biosynthesis in an organism or community that the file does not name
Subsystem of bin_019 (David-Lee86/min-com-choc), a genome-scale metabolic model of an organism or community that the file does not name. It holds 3 reactions and 7 genes.

- ATP + UMP → ADP + UDP in the cytosol. cytidylate kinase, encoded by (bin_019_contig20_215129_215506_-) or (bin_019_contig20_214875_215156_-) or (bin_019_contig1_5174_5548_-) or (bin_019_contig1_4866_5156_-).
- ATP + UDP → ADP + UTP in the cytosol. ATP:nucleoside-diphosphate phosphatransferase, encoded by bin_019_contig2_2105_2536_+.
- ATP + UTP + L-glutamine + H2O → 2 H+ + ADP + phosphate + CTP + L-glutamate in the cytosol. UTP:ammonia ligase(ADP-forming), encoded by (bin_019_contig8_19546_21228_-) or (bin_019_contig31_152012_152593_-).

Genes: bin_019_contig20_215129_215506_-, bin_019_contig20_214875_215156_-, bin_019_contig1_5174_5548_-, bin_019_contig1_4866_5156_-, bin_019_contig8_19546_21228_-, bin_019_contig31_152012_152593_-, bin_019_contig2_2105_2536_+